# De Novo Triacylglycerol Biosynthesis TG(i-24:0/i-19:0/18:0) (SMP0043183, PW044087)

Organism: Homo sapiens
Category: Metabolic

## Summary
A triglyceride (TG, triacylglycerol, TAG, or triacylglyceride) is an ester derived from glycerol and three fatty acids. Triglycerides are the main constituents of body fat in humans and other animals, as well as vegetable fat. They are also present in the blood to enable the bidirectional transference of adipose fat and blood glucose from the liver, and are a major component of human skin oils. (Wikipedia) De novo biosynthesis of triglycerides is also known as the phosphatidic acid pathway, and it is mainly associated with the liver and adipose tissue. All membrane-localized enzymes are coloured dark green in the image. First, dihydroxyacetone phosphate (or glycerone phosphate) from glycolysis is used by the cytosolic enzyme glycerol-3-phosphate dehydrogenase [NAD(+)] to synthesize sn-glycerol 3-phosphate. Second, the mitochondrial outer membrane enzyme glycerol-3-phosphate acyltransferase esterifies an acyl-group to the sn-1 position of sn-glycerol 3-phosphate to form 1-acyl-sn-glycerol 3-phosphate (lysophosphatidic acid or LPA). The next three steps are localized to the endoplasmic reticulum membrane. The enzyme 1-acyl-sn-glycerol-3-phosphate acyltransferase converts LPA into phosphatidic acid (1,2-diacyl-sn-glycerol 3-phosphate) by esterifying an acyl-group to the sn-2 position of the glycerol backbone. Next, magnesium-dependent phosphatidate phosphatase catalyzes the conversion of phosphatidic acid into diacylglycerol. Last, the enzyme diacylglycerol O-acyltransferase synthesizes triacylglycerol from diacylglycerol and a fatty acyl-CoA.

## Reactions
1. NADH + Dihydroxyacetone phosphate + Hydrogen Ion => NAD + Glycerol 3-phosphate; enzyme: Glycerol-3-phosphate dehydrogenase [NAD(+)], cytoplasmic (GPD1)
2. Isotetracosanoyl-CoA + Glycerol 3-phosphate => Coenzyme A + LPA(i-24:0/0:0); enzyme: Glycerol-3-phosphate acyltransferase 1, mitochondrial (GPAM)
3. Isononadecanoyl-CoA + LPA(i-24:0/0:0) => Coenzyme A + PA(i-24:0/i-19:0); enzyme: 1-acyl-sn-glycerol-3-phosphate acyltransferase alpha (AGPAT1)
4. PA(i-24:0/i-19:0) + Water => DG(i-24:0/i-19:0/0:0) + Phosphate; enzyme: Phosphatidate phosphatase LPIN1 (LPIN1)
5. Stearoyl-CoA + DG(i-24:0/i-19:0/0:0) => Coenzyme A + TG(i-24:0/i-19:0/18:0); enzyme: Diacylglycerol O-acyltransferase 1 (DGAT1)

## Linked pathways
Glycolysis via Dihydroxyacetone phosphate

## Proteins
Glycerol-3-phosphate acyltransferase 1, mitochondrial (GPAM, Q9HCL2); Glycerol-3-phosphate dehydrogenase [NAD(+)], cytoplasmic (GPD1, P21695); 1-acyl-sn-glycerol-3-phosphate acyltransferase alpha (AGPAT1, Q99943); Diacylglycerol O-acyltransferase 1 (DGAT1, O75907); Phosphatidate phosphatase LPIN1 (LPIN1, Q14693)

## Metabolites
Coenzyme A; DG(i-24:0/i-19:0/0:0); Dihydroxyacetone phosphate; Glycerol 3-phosphate; Hydrogen Ion; Isononadecanoyl-CoA; Isotetracosanoyl-CoA; LPA(i-24:0/0:0); NAD; NADH; PA(i-24:0/i-19:0); Phosphate; Stearoyl-CoA; TG(i-24:0/i-19:0/18:0); Water

## References
PMID 18238778, PMID 21873652, PMID 16214399, PMID 8944226, PMID 24549054, PMID 7772607, PMID 14702039, PMID 17974005